SRR9274659.asm1 (Gibbons-Lab/2021_microbiome_course_data): Cysteine Metabolism
Organism: an organism or community that the file does not name
16 reactions and 23 genes.
The model file names no subsystems; reactions are grouped by the subsystem or pathway that their identifiers have in BiGG, VMH, KEGG or MetaCyc, so a group may be only a fragment of its pathway.

reaction | equation | compartment | EC | gene rule | PMID
3SALATAi: 3-sulfino-alanine transaminase (irreversible) | 3-Sulfino-L-alanine + 2-Oxoglutarate + H+ ⇌ 3-Sulfinopyruvate + L-Glutamate | cytosol | 2.6.1.1 | k141_17_506 or k141_28_120 | -
AMPTASECG: Alanyl aminopeptidase (cys-gly) | Cys Gly + H2O → L-Cysteine + Glycine | cytosol | 3.4.11.1, 3.4.11.2, 3.4.11.23, 3.4.13.-, 3.4.13.18 | k141_21_67 or k141_27_243 or k141_40_65 or (k141_46_45 and k141_4_130) | -
CYSDS: Cysteine Desulfhydrase | L-Cysteine + H2O → Hydrogen sulfide + Ammonium + Pyruvate | cytosol | 4.4.1.1, 4.4.1.28, 4.4.1.8 | k141_21_127 or k141_21_220 or k141_27_223 or k141_29_162 | -
CYSS: Cysteine synthase | O-Acetyl-L-serine + Hydrogen sulfide → Acetate + L-Cysteine + H+ | cytosol | 2.5.1.47, 2.5.1.65 | k141_17_72 or k141_21_127 or k141_6_51 | -
CYSTA: Cysteine transaminase | 2-Oxoglutarate + L-Cysteine → L-Glutamate + Mercaptopyruvate | cytosol | 2.6.1.1, 2.6.1.3 | k141_17_506 or k141_28_120 | -
CYSS_2: Cysteine synthase | O-Acetyl-L-serine + Hydrogen sulfide → Acetate + L-Cysteine + H+ | cytosol | 2.5.1.47, 2.5.1.65 | k141_17_72 | -
ASPA2 | 3-Sulfino-L-alanine + 2-Oxoglutarate + H+ → 3-Sulfinopyruvate + L-Glutamate | cytosol | - | k141_17_506 | -
SADT2: Sulfate adenyltransferase | ATP + GTP + H2O + Sulfate → Adenosine 5'-phosphosulfate + GDP + Phosphate + Diphosphate | cytosol | 2.7.7.4 | k141_21_301 and k141_21_302 | -
ADSK: Adenylyl-sulfate kinase | Adenosine 5'-phosphosulfate + ATP → ADP + H+ + 3'-Phosphoadenylyl sulfate | cytosol | 2.7.1.25 | k141_21_300 or k141_21_302 or (k141_21_301 and k141_21_302) | -
PAPSR: Phosphoadenylyl-sulfate reductase (thioredoxin) | 3'-Phosphoadenylyl sulfate + Reduced thioredoxin → 2 H+ + Adenosine 3',5'-bisphosphate + Sulfite + Oxidized thioredoxin | cytosol | 1.8.4.8 | k141_10_15 or k141_21_229 or k141_24_236 | -
BPNT: 3',5'-bisphosphate nucleotidase | H2O + Adenosine 3',5'-bisphosphate → AMP + Phosphate | cytosol | 3.1.3.7, 3.1.3.97 | k141_21_298 | -
SULR: Sulfite reductase (NADPH2) | 5 H+ + 3 Nicotinamide adenine dinucleotide phosphate - reduced + Sulfite → 3 H2O + Hydrogen sulfide + 3 Nicotinamide adenine dinucleotide phosphate | cytosol | 1.8.1.2 | k141_39_280 or k141_6_10 | -
SERAT: Serine O-acetyltransferase | Acetyl-CoA + L-Serine ⇌ O-Acetyl-L-serine + Coenzyme A | cytosol | 2.3.1.30 | k141_17_71 | -
AHSERL4: Cysteine synthase  Thiosulfate | O-Acetyl-L-serine + Reduced thioredoxin + Thiosulfate → Acetate + L-Cysteine + H+ + Sulfite + Oxidized thioredoxin | cytosol | 2.5.1.47, 2.5.1.49, 4.2.99.8 | k141_17_72 or k141_21_127 | -
SLCYSS: O-acetyl-L-serine sulfhydrylase | O-Acetyl-L-serine + Thiosulfate → Acetate + S-Sulfo-L-cysteine | cytosol | 2.5.1.47 | k141_17_72 or k141_27_223 | -
SCYSSL: S-sulfo-L-cysteine sulfite lyase | 2 Reduced glutathione + S-Sulfo-L-cysteine → L-Cysteine + Oxidized glutathione + H+ + Sulfite | cytosol | - | - | -